AGORA2 Leuconostoc mesenteroides subsp mesenteroides J18: Aminosugar metabolism
Organism: Leuconostoc mesenteroides subsp mesenteroides J18
11 reactions and 13 genes.
Reactions are grouped by the subsystem they have in other AGORA2 strains.

- N-acetyl-D-glucosamine 6-phosphate(2-) <=> N-Acetyl-D-glucosamine 1-phosphate in the cytoplasm. Phosphoacetylglucosamine Mutase (EC 5.4.2.3), encoded by MI1_RS10355 or MI1_RS09810.
- N-Acetyl-D-glucosamine 1-phosphate + H+ + UTP => Diphosphate + UDP-N-acetyl-alpha-D-glucosamine(2-) in the cytoplasm. UDP-N-Acetylglucosamine Diphosphorylase (EC 2.7.7.23), encoded by 1107880.3.1442_5_4.peg.
- UDP-N-acetyl-alpha-D-glucosamine(2-) <=> UDP-N-acetyl-D-mannosamine in the cytoplasm. UDP-N-acetylglucosamine 2-epimerase (EC 5.1.3.14), no gene assigned.
- UDP-N-acetyl-D-mannosamine + Undecaprenyl diphospho N-acetyl-glucosamine <=> N-Acetyl-beta-D-mannosaminyl-1,4-N-acetyl-D- glucosaminyldiphosphoundecaprenol + H+ + UDP in the cytoplasm. beta-1,4-N-acetylmannosaminyltransferase (EC 2.4.1.187), no gene assigned.
- UDP-N-acetyl-alpha-D-glucosamine(2-) <=> UDP-N-acetyl-D-galactosamine(2-) in the cytoplasm. UDP-N-Acetylglucosamine 4-Epimerase (EC 5.1.3.7), encoded by MI1_RS01335.
- Phosphoenolpyruvate + UDP-N-acetyl-alpha-D-glucosamine(2-) <=> phosphate + UDP-N-acetyl-3-O-(1-carboxyvinyl)-D-glucosamine in the cytoplasm. UDP-N-acetylglucosamine 1-carboxyvinyltransferase (EC 2.5.1.7), encoded by MI1_RS02160 or WP_011679296.1.
- N-acetyl-D-glucosamine 6-phosphate(2-) + H2O => Acetate + D-Glucosamine 6-phosphate in the cytoplasm. N-Acetylglucosamine-6-Phosphate Deacetylase (EC 3.5.1.25), encoded by MI1_RS02040 or WP_014324314.1.
- D-Glucosamine 6-phosphate + H2O => D-Fructose 6-phosphate + Ammonium in the cytoplasm. Glucosamine-6-Phosphate Deaminase (EC 3.5.99.6), encoded by MI1_RS01685 or WP_014324272.1.
- D-Fructose 6-phosphate + L-glutamine => D-Glucosamine 6-phosphate + L-glutamate in the cytoplasm. Glutamine-Fructose-6-Phosphate Transaminase (EC 2.6.1.16), encoded by 1107880.3.620.peg.
- UDP-glucosamine <=> UDP-galactosamine in the cytoplasm. UDPglucosamine 4-epimerase, encoded by MI1_RS01335.
- UDP-D-galactose(2-) => UDP-D-galacto-1,4-furanose in the cytoplasm. UDPgalactopyranose mutase (EC 5.4.99.9), encoded by WP_011680092.1 or MI1_RS06315.